One subsystem of AGORA2 Staphylococcus aureus subsp aureus CIGC128, a genome-scale metabolic model of Staphylococcus aureus subsp aureus CIGC128, version 2.01: 5 reactions and 4 genes.

- H2O + Sucrose 6-phosphate => D-Fructose + D-Glucose 6-phosphate in the cytosol. beta-fructofuranosidase (EC 3.2.1.26), no gene assigned.
- H2O + Maltose => 2 D-glucose in the cytosol. Alpha-Glucosidase (EC 3.2.1.20), encoded by DH56_RS14110.
- H2O + Maltose 6-phosphate => D-Glucose 6-phosphate + D-glucose in the cytosol. maltose-6-phosphate hydrolase (EC 3.2.1.122), no gene assigned.
- Acetyl-CoA + Maltose <=> Acetyl-maltose + CoA in the cytosol. maltose O-acetyltransferase (EC 2.3.1.79), encoded by DH56_RS06240 or DH56_RS07650.
- H2O + alpha,alpha-Trehalose 6-phosphate => D-Glucose 6-phosphate + D-glucose in the cytosol. trehalose-6-phosphate hydrolase (EC 3.2.1.93), encoded by DH56_RS09075.

Subsystem: Starch and sucrose metabolism